# Cardiolipin Biosynthesis CL(18:1(9Z)/18:2(9Z,12Z)/18:0/20:4(5Z,8Z,11Z,14Z)) (SMP0292260, PW297885)

Organism: Mus musculus
Category: Metabolite Pathway / Metabolic
Propagated by homology from PW216512

## Description
Cardiolipin (CL) is an important component of the inner mitochondrial membrane where it constitutes about 20% of the total lipid composition. It is essential for the optimal function of numerous enzymes that are involved in mitochondrial energy metabolism (Wikipedia). Cardiolipin biosynthesis occurs mainly in the mitochondria, but there also exists an alternative synthesis route for CDP-diacylglycerol that takes place in the endoplasmic reticulum. This second route may supplement this pathway. All membrane-localized enzymes are coloured dark green in the image. First, dihydroxyacetone phosphate (or glycerone phosphate) from glycolysis is used by the cytosolic enzyme glycerol-3-phosphate dehydrogenase [NAD(+)] to synthesize sn-glycerol 3-phosphate. Second, the mitochondrial outer membrane enzyme glycerol-3-phosphate acyltransferase esterifies an acyl-group to the sn-1 position of sn-glycerol 3-phosphate to form 1-acyl-sn-glycerol 3-phosphate (lysophosphatidic acid or LPA). Third, the enzyme 1-acyl-sn-glycerol-3-phosphate acyltransferase converts LPA into phosphatidic acid (PA or 1,2-diacyl-sn-glycerol 3-phosphate) by esterifying an acyl-group to the sn-2 position of the glycerol backbone. PA is then transferred to the inner mitochondrial membrane to continue cardiolipin synthesis. Fourth, magnesium-dependent phosphatidate cytidylyltransferase catalyzes the conversion of PA into CDP-diacylglycerol. Fifth, CDP-diacylglycerol--glycerol-3-phosphate 3-phosphatidyltransferase synthesizes phosphatidylglycerophosphate (PGP). Sixth, phosphatidylglycerophosphatase and protein-tyrosine phosphatase dephosphorylates PGP to form phosphatidylglycerol (PG). Last, cardiolipin synthase catalyzes the synthesis of cardiolipin by transferring a phosphatidyl group from a second CDP-diacylglycerol to PG. It requires a divalent metal cation cofactor.

## Proteins
Glycerol-3-phosphate dehydrogenase [NAD(+)], cytoplasmic (Gpd1, P13707); Glycerol-3-phosphate dehydrogenase [NAD(+)], cytoplasmic (Gpd1, Q5DTS5); 1-Acyl-sn-glycerol-3-phosphate acyltransferase epsilon (Agpat5, Q9D1E8); 1-acyl-sn-glycerol-3-phosphate acyltransferase epsilon (Agpat5, Q8CGN6); Phosphatidate cytidylyltransferase 2 (Cds2, Q99L43); Phosphatidate cytidylyltransferase 2 (Cds2, Q6NSU1); CDP-diacylglycerol--glycerol-3-phosphate 3-phosphatidyltransferase, mitochondrial (Pgs1, Q8BHF7); CDP-diacylglycerol--glycerol-3-phosphate 3-phosphatidyltransferase, mitochondrial (Pgs1, Q8R4R7); Phosphatidylglycerophosphatase and protein-tyrosine phosphatase 1 (Ptpmt1, Q66GT5); Phosphatidylglycerophosphatase and protein-tyrosine phosphatase 1 (Ptpmt1, Q9D622); Glycerol-3-phosphate acyltransferase; Cardiolipin synthase

## Genes in the diagram
Gpam, Crls1

## Metabolites
CDP-DG(18:0/20:4(5Z,8Z,11Z,14Z)); CDP-DG(18:1(9Z)/18:2(9Z,12Z)); Coenzyme A; Cytidine monophosphate; Cytidine triphosphate; Dihydroxyacetone phosphate; Glycerol 3-phosphate; Hydrogen Ion; Linoleoyl-CoA; LysoPA(18:1(9Z)/0:0); NAD; NADH; Oleoyl-CoA; PA(18:1(9Z)/18:2(9Z,12Z)); PG(16:0/16:0); PGP(18:1(9Z)/18:2(9Z,12Z)); Phosphate; Pyrophosphate; Water

## Reactions among these elements
1. Dihydroxyacetone phosphate + NADH => Glycerol 3-phosphate + NAD; enzyme: Glycerol-3-phosphate dehydrogenase [NAD(+)], cytoplasmic (Gpd1)
2. Oleoyl-CoA + Glycerol 3-phosphate => Coenzyme A + LysoPA(18:1(9Z)/0:0); enzyme: Glycerol-3-phosphate acyltransferase (Gpam), glycerol-3-phosphate acyltransferase
3. LysoPA(18:1(9Z)/0:0) + Linoleoyl-CoA => PA(18:1(9Z)/18:2(9Z,12Z)) + Coenzyme A; enzyme: 1-Acyl-sn-glycerol-3-phosphate acyltransferase epsilon (Agpat5)
4. Cytidine triphosphate + PA(18:1(9Z)/18:2(9Z,12Z)) => Pyrophosphate + CDP-DG(18:1(9Z)/18:2(9Z,12Z)); enzyme: Phosphatidate cytidylyltransferase 2 (Cds2)
5. CDP-DG(18:1(9Z)/18:2(9Z,12Z)) + Glycerol 3-phosphate => PGP(18:1(9Z)/18:2(9Z,12Z)) + Cytidine monophosphate; enzyme: CDP-diacylglycerol--glycerol-3-phosphate 3-phosphatidyltransferase, mitochondrial (Pgs1)

## References
PMID 3027100, PMID 3755721, PMID 3015943, PMID 1721057, PMID 16682971, PMID 16141072